# Cardiolipin Biosynthesis CL(i-13:0/i-20:0/i-13:0/i-19:0) (SMP0059643, PW060582)

Organism: Homo sapiens
Category: Disease

## Steps
1. NADH + Dihydroxyacetone phosphate + Hydrogen Ion => NAD + Glycerol 3-phosphate; catalyst: Glycerol-3-phosphate dehydrogenase [NAD(+)], cytoplasmic (GPD1)
2. Isotridecanoyl-CoA + Glycerol 3-phosphate => Coenzyme A + LPA(i-13:0/0:0); catalyst: Glycerol-3-phosphate acyltransferase 1, mitochondrial (GPAM)
3. LPA(i-13:0/0:0) + Isoeicosanoyl-CoA => Coenzyme A + PA(i-13:0/i-20:0); catalyst: 1-acyl-sn-glycerol-3-phosphate acyltransferase epsilon (AGPAT5)
4. Cytidine triphosphate + PA(i-13:0/i-20:0) => CDP-DG(i-13:0/i-20:0) + Pyrophosphate; catalyst: Phosphatidate cytidylyltransferase 2 (CDS2); EC 2.7.7.41
5. CDP-DG(i-13:0/i-20:0) + Glycerol 3-phosphate => Cytidine monophosphate + PGP(i-13:0/i-20:0); catalyst: CDP-diacylglycerol--glycerol-3-phosphate 3-phosphatidyltransferase, mitochondrial (PGS1); EC 2.7.8.5
6. Water + PGP(i-13:0/i-20:0) => PG(i-13:0/i-20:0) + Phosphate; catalyst: Phosphatidylglycerophosphatase and protein-tyrosine phosphatase 1 (PTPMT1)
7. PG(i-13:0/i-20:0) + CDP-DG(i-13:0/i-19:0) => Cytidine monophosphate + CL(i-13:0/i-20:0/i-13:0/i-19:0); catalyst: Cardiolipin synthase (CRLS1)

## Linked pathways
Glycolysis via Dihydroxyacetone phosphate

## Proteins
Phosphatidate cytidylyltransferase 2 (CDS2, O95674); Cardiolipin synthase (CRLS1, Q9UJA2); CDP-diacylglycerol--glycerol-3-phosphate 3-phosphatidyltransferase, mitochondrial (PGS1, Q32NB8); Glycerol-3-phosphate acyltransferase 1, mitochondrial (GPAM, Q9HCL2); Glycerol-3-phosphate dehydrogenase [NAD(+)], cytoplasmic (GPD1, P21695); Phosphatidylglycerophosphatase and protein-tyrosine phosphatase 1 (PTPMT1, Q8WUK0); 1-acyl-sn-glycerol-3-phosphate acyltransferase epsilon (AGPAT5, Q9NUQ2)

## Metabolites
CDP-DG(i-13:0/i-19:0); CDP-DG(i-13:0/i-20:0); CL(i-13:0/i-20:0/i-13:0/i-19:0); Coenzyme A; Cytidine monophosphate; Cytidine triphosphate; Dihydroxyacetone phosphate; Glycerol 3-phosphate; Hydrogen Ion; Isoeicosanoyl-CoA; Isotridecanoyl-CoA; LPA(i-13:0/0:0); NAD; NADH; PA(i-13:0/i-20:0); PG(i-13:0/i-20:0); PGP(i-13:0/i-20:0); Phosphate; Pyrophosphate; Water

## Summary
Cardiolipin (CL) is an important component of the inner mitochondrial membrane where it constitutes about 20% of the total lipid composition. It is essential for the optimal function of numerous enzymes that are involved in mitochondrial energy metabolism. (Wikipedia) Cardiolipin biosynthesis occurs mainly in the mitochondria, but there also exists an alternative synthesis route for CDP-diacylglycerol that takes place in the endoplasmic reticulum. This second route may supplement this pathway. All membrane-localized enzymes are coloured dark green in the image. First, dihydroxyacetone phosphate (or glycerone phosphate) from glycolysis is used by the cytosolic enzyme glycerol-3-phosphate dehydrogenase [NAD(+)] to synthesize sn-glycerol 3-phosphate. Second, the mitochondrial outer membrane enzyme glycerol-3-phosphate acyltransferase esterifies an acyl-group to the sn-1 position of sn-glycerol 3-phosphate to form 1-acyl-sn-glycerol 3-phosphate (lysophosphatidic acid or LPA). Third, the enzyme 1-acyl-sn-glycerol-3-phosphate acyltransferase converts LPA into phosphatidic acid (PA or 1,2-diacyl-sn-glycerol 3-phosphate) by esterifying an acyl-group to the sn-2 position of the glycerol backbone. PA is then transferred to the inner mitochondrial membrane to continue cardiolipin synthesis. Fourth, magnesium-dependent phosphatidate cytidylyltransferase catalyzes the conversion of PA into CDP-diacylglycerol. Fifth, CDP-diacylglycerol--glycerol-3-phosphate 3-phosphatidyltransferase synthesizes phosphatidylglycerophosphate (PGP). Sixth, phosphatidylglycerophosphatase and protein-tyrosine phosphatase dephosphorylates PGP to form phosphatidylglycerol (PG). Last, cardiolipin synthase catalyzes the synthesis of cardiolipin by transferring a phosphatidyl group from a second CDP-diacylglycerol to PG. It requires a divalent metal cation cofactor. Newly synthesized cardiolipins undergo remodeling, a process carried out by the enzyme tafazzin. A mutated tafazzin gene disrupts this post-synthetic remodeling and causes Barth syndrome (BTHS), an X-linked human disease (PMID: 16973164). BTHS patients seem to lack acyl specificity and consequently, many potential cardiolipin species can exist (PMID: 16226238).

## References
PMID 16678169, PMID 21173190, PMID 22409430, PMID 18238778, PMID 16460752, PMID 24549054, PMID 7772607, PMID 14702039, PMID 17974005